One subsystem of Escherichia coli str. K-12 substr. MG1655 merged with RP_model_1_1 (brsynth/rptools), a genome-scale metabolic model of Escherichia coli K-12: 10 reactions and 14 genes.
The model file names no subsystems; reactions are grouped by the subsystem or pathway that their identifiers have in BiGG, VMH, KEGG or MetaCyc, so a group may be only a fragment of its pathway.

1. R3E85BFCD, EC 1.14.14.34, 1.14.14.5
   methanesulfonate + FMNH2 + O2 -> 2 H(+) + sulfite + FMN + H2O + formaldehyde  (cytoplasm)
   Genes: SSUD_ECOLI

2. R5CD85618, EC 1.8.1.2
   4 H(+) + sulfite + 3 NADPH -> 3 H2O + 3 NADP(+) + hydrogen sulfide  (cytoplasm)
   Genes: CYSI_ECOLI and CYSJ_ECOLI

3. RA0B9C5E6, EC 2.5.1.47, 2.5.1.65
   O-acetyl-L-serine + hydrogen sulfide -> acetate + L-cysteine  (cytoplasm)
   Genes: CYSK_ECOLI or CYSM_ECOLI

4. R56D079, EC 1.14.11.17
   2-oxoglutarate + taurine + O2 -> H(+) + sulfite + CO2 + aminoacetaldehyde + succinate  (cytoplasm)
   Genes: TAUD_ECOLI

5. R5F46211E, EC 2.3.1.30
   CoA + O-acetyl-L-serine <-> acetyl-CoA + L-serine  (cytoplasm)
   Genes: CYSE_ECOLI

6. R7B66ACDC, EC 2.8.1.1
   hydrogen cyanide + thiosulfate -> 2 H(+) + sulfite + thiocyanate  (periplasmic space)
   Genes: PSPE_ECOLI

7. R9C8B0865, EC 2.3.1.46
   L-homoserine + succinyl-CoA -> CoA + O-succinyl-L-homoserine  (cytoplasm)
   Genes: META_ECOLI

8. RA6043DA1, EC 2.8.1.1
   hydrogen cyanide + thiosulfate -> 2 H(+) + sulfite + thiocyanate  (cytoplasm)
   Genes: GLPE_ECOLI

9. RBECD7378, EC 2.7.1.25
   adenosine 5'-phosphosulfate + ATP -> H(+) + 3'-phosphoadenylyl sulfate + ADP  (cytoplasm)
   Genes: CYSC_ECOLI

10. R190201DD, EC 1.8.4.8
   3'-phosphoadenylyl sulfate + thioredoxin -> H(+) + sulfite + thioredoxin disulfide + adenosine 3',5'-bisphosphate  (cytoplasm)
   Genes: (CYSH_ECOLI and THIO2_ECOLI) or (CYSH_ECOLI and THIO_ECOLI)

Genes: CYSH_ECOLI, THIO2_ECOLI, THIO_ECOLI, SSUD_ECOLI, TAUD_ECOLI, CYSI_ECOLI, CYSJ_ECOLI, CYSE_ECOLI, PSPE_ECOLI, META_ECOLI, CYSK_ECOLI, CYSM_ECOLI, GLPE_ECOLI, CYSC_ECOLI

Subsystem: kegg:Sulfur metabolism